De Novo Triacylglycerol Biosynthesis TG(14:0/22:4(7Z,10Z,13Z,16Z)/24:1(15Z)) (SMP0016721, PW017596)

Organism: Homo sapiens
Category: Metabolic

Summary
A triglyceride (TG, triacylglycerol, TAG, or triacylglyceride) is an ester derived from glycerol and three fatty acids. Triglycerides are the main constituents of body fat in humans and other animals, as well as vegetable fat. They are also present in the blood to enable the bidirectional transference of adipose fat and blood glucose from the liver, and are a major component of human skin oils. (Wikipedia) De novo biosynthesis of triglycerides is also known as the phosphatidic acid pathway, and it is mainly associated with the liver and adipose tissue. All membrane-localized enzymes are coloured dark green in the image. First, dihydroxyacetone phosphate (or glycerone phosphate) from glycolysis is used by the cytosolic enzyme glycerol-3-phosphate dehydrogenase [NAD(+)] to synthesize sn-glycerol 3-phosphate. Second, the mitochondrial outer membrane enzyme glycerol-3-phosphate acyltransferase esterifies an acyl-group to the sn-1 position of sn-glycerol 3-phosphate to form 1-acyl-sn-glycerol 3-phosphate (lysophosphatidic acid or LPA). The next three steps are localized to the endoplasmic reticulum membrane. The enzyme 1-acyl-sn-glycerol-3-phosphate acyltransferase converts LPA into phosphatidic acid (1,2-diacyl-sn-glycerol 3-phosphate) by esterifying an acyl-group to the sn-2 position of the glycerol backbone. Next, magnesium-dependent phosphatidate phosphatase catalyzes the conversion of phosphatidic acid into diacylglycerol. Last, the enzyme diacylglycerol O-acyltransferase synthesizes triacylglycerol from diacylglycerol and a fatty acyl-CoA.

Proteins
Glycerol-3-phosphate acyltransferase 1, mitochondrial (GPAM, Q9HCL2); Glycerol-3-phosphate dehydrogenase [NAD(+)], cytoplasmic (GPD1, P21695); 1-acyl-sn-glycerol-3-phosphate acyltransferase alpha (AGPAT1, Q99943); Diacylglycerol O-acyltransferase 1 (DGAT1, O75907); Phosphatidate phosphatase LPIN1 (LPIN1, Q14693)

Metabolites
Adrenoyl-CoA; Coenzyme A; DG(14:0/22:4(7Z,10Z,13Z,16Z)/0:0); Dihydroxyacetone phosphate; Glycerol 3-phosphate; Hydrogen Ion; LPA(14:0/0:0); NAD; NADH; Nervonoyl-CoA; PA(14:0/22:4(7Z,10Z,13Z,16Z)); Phosphate; TG(14:0/22:4(7Z,10Z,13Z,16Z)/24:1(15Z)); Tetradecanoyl-CoA; Water

Reactions
1. NADH + Dihydroxyacetone phosphate + Hydrogen Ion => NAD + Glycerol 3-phosphate; enzyme: Glycerol-3-phosphate dehydrogenase [NAD(+)], cytoplasmic (GPD1)
2. Tetradecanoyl-CoA + Glycerol 3-phosphate => Coenzyme A + LPA(14:0/0:0); enzyme: Glycerol-3-phosphate acyltransferase 1, mitochondrial (GPAM)
3. LPA(14:0/0:0) + Adrenoyl-CoA => Coenzyme A + PA(14:0/22:4(7Z,10Z,13Z,16Z)); enzyme: 1-acyl-sn-glycerol-3-phosphate acyltransferase alpha (AGPAT1)
4. Water + PA(14:0/22:4(7Z,10Z,13Z,16Z)) => DG(14:0/22:4(7Z,10Z,13Z,16Z)/0:0) + Phosphate; enzyme: Phosphatidate phosphatase LPIN1 (LPIN1)
5. Nervonoyl-CoA + DG(14:0/22:4(7Z,10Z,13Z,16Z)/0:0) => Coenzyme A + TG(14:0/22:4(7Z,10Z,13Z,16Z)/24:1(15Z)); enzyme: Diacylglycerol O-acyltransferase 1 (DGAT1)

Linked pathways
Glycolysis via Dihydroxyacetone phosphate

References
PMID 18238778, PMID 21873652, PMID 16214399, PMID 8944226, PMID 24549054, PMID 7772607, PMID 14702039, PMID 17974005